Pathway: Propanoate metabolism - Streptomyces sp. CNQ-509
KEGG pathway strc00640
Organism: Streptomyces sp. CNQ-509 (Prokaryotes > Bacteria > Actinomycetota > Streptomyces)
Projected from a reference pathway through KEGG orthologs, so not all of it need apply to this organism.
Class: Metabolism > Carbohydrate metabolism

Propanoyl-CoA metabolism, propanoyl-CoA => succinyl-CoA (module M00741, complete in this genome)
1. Propanoyl-CoA => (S)-Methylmalonyl-CoA. ATP + Propanoyl-CoA + HCO3- <=> ADP + Orthophosphate + (S)-Methylmalonyl-CoA (R01859, EC 6.4.1.3). Catalysed by acetyl-CoA/propionyl-CoA/long-chain acyl-CoA carboxylase, biotin carboxylase, biotin carboxyl carrier protein: AA958_22205; propionyl-CoA/long-chain acyl-CoA carboxylase carboxyl transferase subunit: AA958_22225; acyl-CoA carboxylase epsilon subunit: AA958_22220.
2. (S)-Methylmalonyl-CoA <=> (R)-Methylmalonyl-CoA. (R)-Methylmalonyl-CoA <=> (S)-Methylmalonyl-CoA (R02765, EC 5.1.99.1). Catalysed by methylmalonyl-CoA/ethylmalonyl-CoA epimerase: AA958_24990.
3. (R)-Methylmalonyl-CoA <=> Succinyl-CoA (R00833, EC 5.4.99.2). Catalysed by methylmalonyl-CoA mutase: AA958_33750, AA958_33755; methylmalonyl-CoA mutase, N-terminal domain: AA958_21970.

Further reactions
- Propenoyl-CoA <=> 3-Hydroxypropionyl-CoA. 3-Hydroxypropionyl-CoA <=> Propenoyl-CoA + H2O (R03045, EC 4.2.1.17). Catalysed by enoyl-CoA hydratase: AA958_25260; 3-hydroxyacyl-CoA dehydrogenase / enoyl-CoA hydratase / 3-hydroxybutyryl-CoA epimerase: AA958_32065.
- 3-Oxopropanoate => Acetyl-CoA. 3-Oxopropanoate + CoA + NAD+ <=> Acetyl-CoA + CO2 + NADH + H+ (R00705, EC 1.2.1.18, 1.2.1.27). Catalysed by malonate-semialdehyde dehydrogenase (acetylating) / methylmalonate-semialdehyde dehydrogenase: AA958_10190, AA958_13325.
- 3-Oxopropanoate => Acetyl-CoA. 3-Oxopropanoate + CoA + NADP+ <=> Acetyl-CoA + CO2 + NADPH + H+ (R00706, EC 1.2.1.18). Catalysed by malonate-semialdehyde dehydrogenase (acetylating) / methylmalonate-semialdehyde dehydrogenase: AA958_10190, AA958_13325.
- (Z)-But-2-ene-1,2,3-tricarboxylate <=> (2S,3R)-3-Hydroxybutane-1,2,3-tricarboxylate. (2S,3R)-3-Hydroxybutane-1,2,3-tricarboxylate <=> (Z)-But-2-ene-1,2,3-tricarboxylate + H2O (R04425, EC 4.2.1.99). Catalysed by aconitate hydratase A / 2-methylisocitrate dehydratase: acnA (AA958_27755).
- Propanoyl-CoA <=> Propionyladenylate. Propionyladenylate + CoA <=> AMP + Propanoyl-CoA (R00926, EC 6.2.1.1). Catalysed by acetyl-CoA synthetase: AA958_14395, AA958_28320.
- Propionyladenylate <=> Propanoate. ATP + Propanoate <=> Diphosphate + Propionyladenylate (R01354, EC 6.2.1.1). Catalysed by acetyl-CoA synthetase: AA958_14395, AA958_28320.
- Propanoyl phosphate <=> Propanoyl-CoA. Propanoyl-CoA + Orthophosphate <=> Propanoyl phosphate + CoA (R00921, EC 2.3.1.8). Catalysed by phosphate acetyltransferase: AA958_25105.
- Thiamin diphosphate + 2-Oxobutanoate => 2-(alpha-Hydroxypropyl)thiamine diphosphate. 2-Oxobutanoate + Thiamin diphosphate <=> 2-(alpha-Hydroxypropyl)thiamine diphosphate + CO2 (R10996, EC 1.2.4.4). Catalysed by 2-oxoisovalerate dehydrogenase E1 component subunit alpha: AA958_16455, AA958_16520; 2-oxoisovalerate dehydrogenase E1 component subunit beta: AA958_16460, AA958_16525.
- 2-(alpha-Hydroxypropyl)thiamine diphosphate + Enzyme N6-(lipoyl)lysine <=> Enzyme N6-(S-propyldihydrolipoyl)lysine + Thiamin diphosphate (R10997, EC 1.2.4.4). Catalysed by 2-oxoisovalerate dehydrogenase E1 component subunit alpha: AA958_16455, AA958_16520; 2-oxoisovalerate dehydrogenase E1 component subunit beta: AA958_16460, AA958_16525.
- Enzyme N6-(S-propyldihydrolipoyl)lysine => Enzyme N6-(dihydrolipoyl)lysine + Propanoyl-CoA. Propanoyl-CoA + Enzyme N6-(dihydrolipoyl)lysine <=> CoA + Enzyme N6-(S-propyldihydrolipoyl)lysine (R10998, EC 2.3.1.168). Catalysed by 2-oxoisovalerate dehydrogenase E2 component (dihydrolipoyl transacylase): AA958_16465, AA958_16530.
- Enzyme N6-(dihydrolipoyl)lysine => Enzyme N6-(lipoyl)lysine. Enzyme N6-(dihydrolipoyl)lysine + NAD+ <=> Enzyme N6-(lipoyl)lysine + NADH + H+ (R07618, EC 1.8.1.4). Catalysed by dihydrolipoyl dehydrogenase: AA958_06950.
- Propanoate <=> Propanoyl phosphate. ATP + Propanoate <=> ADP + Propanoyl phosphate (R01353, EC 2.7.2.1). Catalysed by acetate kinase: AA958_25100.
- beta-Alanine <=> 3-Oxopropanoate. beta-Alanine + 2-Oxoglutarate <=> 3-Oxopropanoate + L-Glutamate (R00908, EC 2.6.1.19). Catalysed by 4-aminobutyrate aminotransferase: AA958_28555, AA958_34040; 4-aminobutyrate aminotransferase / (S)-3-amino-2-methylpropionate transaminase / 5-aminovalerate transaminase: AA958_26200.
- Acetyl-CoA => Malonyl-CoA. ATP + Acetyl-CoA + HCO3- <=> ADP + Orthophosphate + Malonyl-CoA (R00742, EC 6.4.1.2). Catalysed by acetyl-CoA/propionyl-CoA/long-chain acyl-CoA carboxylase, biotin carboxylase, biotin carboxyl carrier protein: AA958_22205.
- (S)-Methylmalonate semialdehyde => Propanoyl-CoA. (S)-Methylmalonate semialdehyde + CoA + NAD+ <=> Propanoyl-CoA + CO2 + NADH + H+ (R00935, EC 1.2.1.27). Catalysed by malonate-semialdehyde dehydrogenase (acetylating) / methylmalonate-semialdehyde dehydrogenase: AA958_10190, AA958_13325.
- Succinate <=> Succinyl-CoA. ATP + Succinate + CoA <=> ADP + Orthophosphate + Succinyl-CoA (R00405, EC 6.2.1.5). Catalysed by succinyl-CoA synthetase alpha subunit: AA958_21705; succinyl-CoA synthetase beta subunit: AA958_21700.

Compounds on the reference map, across all species
Acetyl-CoA; Oxaloacetate; Succinate; Thiamin diphosphate; Malonyl-CoA; Succinyl-CoA; beta-Alanine; Propanoyl-CoA; 2-Oxobutanoate; Glycerone phosphate; Propanoate; (S)-Lactate; 3-Oxopropanoate; (S)-Lactaldehyde; Propanal; Acrylic acid; Methylglyoxal; Propane-1,2-diol; (S)-Methylmalonyl-CoA; Propynoate; Lactoyl-CoA; Propenoyl-CoA; 3-Hydroxypropanoate; (R)-Methylmalonyl-CoA; Methylmalonate; 2-Methylcitrate; beta-Alanyl-CoA; Propanoyl phosphate; (Z)-But-2-ene-1,2,3-tricarboxylate; (2S,3R)-3-Hydroxybutane-1,2,3-tricarboxylate; Hydroxyacetone; 3-Hydroxypropionyl-CoA; Propane-1-ol; Propionyladenylate; 2-Hydroxybutanoic acid; 3-Oxopropionyl-CoA; (S)-Methylmalonate semialdehyde; Enzyme N6-(lipoyl)lysine; Enzyme N6-(dihydrolipoyl)lysine; 2-(alpha-Hydroxypropyl)thiamine diphosphate; Enzyme N6-(S-propyldihydrolipoyl)lysine; 2-Methyl-trans-aconitate

Modules complete in this genome
- Propanoyl-CoA metabolism, propanoyl-CoA => succinyl-CoA (M00741)

Related pathways
- Glycolysis / Gluconeogenesis; Citrate cycle (TCA cycle); Glycine, serine and threonine metabolism; Cysteine and methionine metabolism; Valine, leucine and isoleucine degradation; beta-Alanine metabolism; Pyruvate metabolism; C5-Branched dibasic acid metabolism; Pantothenate and CoA biosynthesis
